Lactobacillus parabuchneri strain FAM23164 (Tjmoutinho/Lactobacillus): One carbon pool by folate
Organism: Lentilactobacillus parabuchneri
11 reactions and 7 genes.
The model file names no subsystems; reactions are grouped by the subsystem or pathway that their identifiers have in BiGG, VMH, KEGG or MetaCyc, so a group may be only a fragment of its pathway.

1. 5-methyltetrahydrofolate:NADP+ oxidoreductase, EC 1.5.1.20
   NADP + 5-Methyltetrahydrofolate ⇌ NADPH + H+ + 5-10-Methylenetetrahydrofolate  (cytosol)
   Genes: 152331_._30_._peg_._603

2. 5,10-methylenetetrahydrofolate:NADP+ oxidoreductase, EC 1.5.1.5
   NADP + 5-10-Methylenetetrahydrofolate ⇌ NADPH + 5-10-Methenyltetrahydrofolate  (cytosol)
   Genes: 152331_._30_._peg_._2319 and 152331_._30_._peg_._2319

3. 5,10-Methenyltetrahydrofolate 5-hydrolase(decyclizing), EC 3.5.4.9
   H2O + 5-10-Methenyltetrahydrofolate ⇌ H+ + 10-Formyltetrahydrofolate  (cytosol)
   Genes: 152331_._30_._peg_._2383 or (152331_._30_._peg_._2319 and 152331_._30_._peg_._2319)

4. Formate:tetrahydrofolate ligase (ADP-forming), EC 6.3.4.3
   ATP + Formate + Tetrahydrofolate ⇌ ADP + Phosphate + 10-Formyltetrahydrofolate  (cytosol)
   Genes: 152331_._30_._peg_._2383

5. rxn03005, EC 2.1.2.2
   2 H+ + Tetrahydrofolate + N-Formyl-GAR ⇌ H2O + 5-10-Methenyltetrahydrofolate + GAR  (cytosol)
   Genes: 152331_._30_._peg_._555

6. S-Aminomethyldihydrolipoylprotein:(6S)-tetrahydrofolate aminomethyltransferase (ammonia-forming), EC 2.1.2.10
   H2O + 5-10-Methenyltetrahydrofolate ⇌ H+ + 5-Formyltetrahydrofolate  (cytosol)
   Genes: 152331_._30_._peg_._555

7. 5-Formyltetrahydrofolate:L-glutamate N-formiminotransferase, EC 2.1.2.5
   L-Glutamate + 5-Formyltetrahydrofolate ⇌ H+ + Tetrahydrofolate + N-Formyl-L-glutamate  (cytosol)
   Genes: 152331_._30_._peg_._2331

8. 5,6,7,8-Tetrahydrofolate:NADP+ oxidoreductase, EC 1.5.1.3
   NADP + Tetrahydrofolate ⇌ NADPH + H+ + Dihydrofolate  (cytosol)
   Genes: 152331_._30_._peg_._2416

9. Dihydrofolate:NADP+ oxidoreductase, EC 1.5.1.3
   NADP + Dihydrofolate ⇌ NADPH + H+ + Folate  (cytosol)
   Genes: 152331_._30_._peg_._2416

10. 5-Formyltetrahydrofolate cyclo-ligase (ADP-forming), EC 6.3.3.2
   ATP + 5-Formyltetrahydrofolate → ADP + Phosphate + 5-10-Methenyltetrahydrofolate  (cytosol)
   Genes: 152331_._30_._peg_._2258

11. 5-methyltetrahydrofolate:NAD+ oxidoreductase, EC 1.5.1.20
   NAD + 5-Methyltetrahydrofolate ⇌ NADH + H+ + 5-10-Methylenetetrahydrofolate  (cytosol)
   Genes: 152331_._30_._peg_._603

Genes: 152331_._30_._peg_._603, 152331_._30_._peg_._2319, 152331_._30_._peg_._2331, 152331_._30_._peg_._2383, 152331_._30_._peg_._2258, 152331_._30_._peg_._555, 152331_._30_._peg_._2416